One subsystem of KBase model GCF_000214435.1, a genome-scale metabolic model of Desulfotomaculum nigrificans CO-1-SRB: 7 reactions and 8 genes.
The model file names no subsystems; reactions are grouped by the subsystem or pathway that their identifiers have in BiGG, VMH, KEGG or MetaCyc, so a group may be only a fragment of its pathway.

1. Undecaprenyl-diphosphate phosphohydrolase, EC 3.6.1.27
   H2O + Bactoprenyl diphosphate => Phosphate + 2 H+ + Undecaprenylphosphate  (cytosol)
   Genes: DESCA_RS02185
   KEGG R05627

2. UDPMurAc(oyl-L-Ala-D-gamma-Glu-L-Lys-D-Ala-D-Ala):undecaprenyl-phosphate phospho-N-acetylmuramoyl-pentapeptide-transferase, EC 2.7.8.13
   Undecaprenylphosphate + UDPMurAc(oyl-L-Ala-D-gamma-Glu-L-Lys-D-Ala-D-Ala) <=> UMP + MurAc(oyl-L-Ala-D-gamma-Glu-L-Lys-D-Ala-D-Ala)-diphospho- undecaprenol  (cytosol)
   Genes: DESCA_RS12010 and DESCA_RS10750
   KEGG R05629

3. UDP-N-acetylmuramoyl-L-alanyl-gamma-D-glutamyl-meso-2,6-diaminopimeloyl-D-alanyl-D-alanine:undecaprenyl-phosphate phospho-N-acetylmuramoyl-pentapeptide-transferase, EC 2.7.8.13
   Undecaprenylphosphate + UDP-N-acetylmuramoyl-L-alanyl-D-glutamyl-6-carboxy-L-lysyl-D-alanyl- D-alanine <=> UMP + Undecaprenyl-diphospho-N-acetylmuramoyl-L-alanyl-D-glutamyl-meso-2-6-diaminopimeloyl-D-alanyl-D-alanine  (cytosol)
   Genes: DESCA_RS12010 and DESCA_RS10750
   KEGG R05630

4. UDP-N-acetyl-D-glucosamine:undecaprenyl-diphospho-N-acetylmuramoyl-L-alanyl-gamma-D-glutamyl-meso-2,6-diaminopimeloyl-D-alanyl-D-alanine 4-beta-N-acetylglucosaminlytransferase, EC 2.4.1.227
   UDP-N-acetylglucosamine + Undecaprenyl-diphospho-N-acetylmuramoyl-L-alanyl-D-glutamyl-meso-2-6-diaminopimeloyl-D-alanyl-D-alanine <=> UDP + Undecaprenyl-diphospho-N-acetylmuramoyl--N-acetylglucosamine-L-ala-D-glu-meso-2-6-diaminopimeloyl-D-ala-D-ala  (cytosol)
   Genes: DESCA_RS11995
   KEGG R05032

5. Undecaprenyl-diphospho-N-acetylmuramoyl-(N-acetylglucosamine)-, EC 6.3.1.2
   ATP + NH3 + Undecaprenyl-diphospho-N-acetylmuramoyl--N-acetylglucosamine-L-ala-D-glu-meso-2-6-diaminopimeloyl-D-ala-D-ala => ADP + Phosphate + H+ + Undecaprenyl-diphospho-N-acetylmuramoyl-(N-acetylglucosamine)-L-alanyl-D-glutaminyl-meso-2,6-diaminopimeloyl-D-alanyl-D-alanine  (cytosol)
   Genes: DESCA_RS02790 and DESCA_RS02795 and DESCA_RS07150 and DESCA_RS02775

6. UDP-N-acetyl-D-glucosamine:N-acetyl-alpha-D-muramyl(oyl-L-Ala-gamma-D-Glu-L-Lys-D-Ala-D-Ala)-diphosphoundecaprenol 4-beta-N-acetylglucosaminlytransferase, EC 2.4.1.227
   UDP-N-acetylglucosamine + MurAc(oyl-L-Ala-D-gamma-Glu-L-Lys-D-Ala-D-Ala)-diphospho- undecaprenol <=> UDP + Undecaprenyl-diphospho-N-acetylmuramoyl-(N-acetylglucosamine)-L-alanyl-gamma-D-glutamyl-L-lysyl-D-alanyl-D-alanine  (cytosol)
   Genes: DESCA_RS11995
   KEGG R05662

7. Undecaprenyl-diphospho-N-acetylmuramoyl-(N-acetylglucosamine)-L-alanyl-gamma-D-glutamyl-L-lysyl-D-alanyl-D-alanine:ammonia ligase (ADP-forming), EC 6.3.5.-
   ATP + NH3 + Undecaprenyl-diphospho-N-acetylmuramoyl-(N-acetylglucosamine)-L-alanyl-gamma-D-glutamyl-L-lysyl-D-alanyl-D-alanine => ADP + Phosphate + H+ + Undecaprenyl-diphospho-N-acetylmuramoyl-(N-acetylglucosamine)-L-alanyl-D-isoglutaminyl-L-lysyl-D-alanyl-D-alanine  (cytosol)
   Genes: DESCA_RS02790 and DESCA_RS02795 and DESCA_RS07150 and DESCA_RS02775
   KEGG R05030

Subsystem: Peptidoglycan biosynthesis